Mycolic acid biosynthesis - Wolbachia endosymbiont of Drosophila pseudotakahashii
KEGG pathway wev00074
Organism: Wolbachia endosymbiont of Drosophila pseudotakahashii (Prokaryotes > Bacteria > Alphaproteobacteria > Wolbachia)
The steps and any description are KEGG's general ones. This genome's genes are matched to them by orthology.
Class: Metabolism > Lipid metabolism

Reactions:
* Malonyl-CoA + Acyl-carrier protein => Malonyl-[acyl-carrier protein]. Malonyl-CoA + Acyl-carrier protein <=> CoA + Malonyl-[acyl-carrier protein] (R01626, EC 2.3.1.39). Catalysed by [acyl-carrier-protein] S-malonyltransferase: fabD (ONI09_01665).
* Apo-[acyl-carrier protein] => Acyl-carrier protein. CoA + Apo-[acyl-carrier protein] <=> Adenosine 3',5'-bisphosphate + Acyl-carrier protein (R01625, EC 2.7.8.7). Catalysed by holo-[acyl-carrier protein] synthase: ONI09_01365.

Other genes on the map:
* acpP (ONI09_00695): acyl carrier protein [K02078]
